One subsystem of bin.8.strict (franciscozorrilla/metaGEM), a genome-scale metabolic model of an organism or community that the file does not name: 13 reactions and 4 genes.
The model file names no subsystems; reactions are grouped by the subsystem or pathway that their identifiers have in BiGG, VMH, KEGG or MetaCyc, so a group may be only a fragment of its pathway.

reaction | equation | compartment | EC | gene rule | PMID
Adenosylhomocysteinase | S-Adenosyl-L-homocysteine + H2O ⇌ Adenosine + L-Homocysteine | cytosol | 3.3.1.1 | - | -
Cystathionine beta synthase | L-Homocysteine + L-Serine → L-Cystathionine + H2O | cytosol | 4.2.1.22 | NODE_36_length_23957_cov_6_683583 | -
Cystathionine g lyase | L-Cystathionine + H2O → 2-Oxobutanoate + L-Cysteine + Ammonium | cytosol | 4.4.1.1 | NODE_48_length_14805_cov_6_979322 | -
Metb1 | L-Cysteine + O Acetyl L homoserine → Acetate + L-Cystathionine + H+ | cytosol | 2.5.1.48 | NODE_48_length_14805_cov_6_979322 | -
Cystathionine b-lyase | L-Cystathionine + H2O → L-Homocysteine + Ammonium + Pyruvate | cytosol | 4.4.1.8 | NODE_48_length_14805_cov_6_979322 | -
METS | 5-Methyltetrahydrofolate + L-Homocysteine → L-Methionine + 5,6,7,8-Tetrahydrofolate | cytosol | 2.1.1.13 | - | -
Methionine adenosyltransferase | ATP + H2O + L-Methionine → S-Adenosyl-L-methionine + Phosphate + Diphosphate | cytosol | 2.5.1.6 | - | -
O-succinylhomoserine lyase (L-cysteine) | L-Cysteine + O-Succinyl-L-homoserine → L-Cystathionine + H+ + Succinate | cytosol | 2.5.1.48 | NODE_36_length_23957_cov_6_683583 or NODE_48_length_14805_cov_6_979322 or NODE_9_length_41272_cov_6_773370 | -
Homoserine O trans acetylase | Acetyl-CoA + L-Homoserine ⇌ Coenzyme A + O Acetyl L homoserine | cytosol | 2.3.1.31 | NODE_9_length_41272_cov_6_773370 | -
O acetylhomoserine  thiol  lyase | Hydrogen sulfide + O Acetyl L homoserine → Acetate + H+ + L-Homocysteine | cytosol | 2.5.1.49 | NODE_22_length_32312_cov_7_654804 or NODE_48_length_14805_cov_6_979322 or NODE_9_length_41272_cov_6_773370 | -
Homoserine O-succinyltransferase | L-Homoserine + Succinyl-CoA → Coenzyme A + O-Succinyl-L-homoserine | cytosol | 2.3.1.46 | - | -
O-succinylhomoserine lyase (H2S) | Hydrogen sulfide + O-Succinyl-L-homoserine → H+ + L-Homocysteine + Succinate | cytosol | 2.5.1.48 | NODE_48_length_14805_cov_6_979322 or NODE_9_length_41272_cov_6_773370 | -
O succinylhomoserine lyase  elimination   reversible | H2O + O-Succinyl-L-homoserine → 2-Oxobutanoate + H+ + Ammonium + Succinate | cytosol | 4.2.99.9 | NODE_36_length_23957_cov_6_683583 or NODE_48_length_14805_cov_6_979322 | -

Subsystem: Methionine Metabolism